Purine synthesis in Blautia nov ERR2221370
Subsystem of AGORA2 Blautia nov ERR2221370, a genome-scale metabolic model of Blautia nov ERR2221370, version 2.01. It holds 11 reactions and 10 genes.

reaction | equation | compartment | EC | gene rule | PMID
ADSL1r: adenylsuccinate lyase | N6-(1,2-Dicarboxyethyl)-AMP ⇌ AMP + Fumarate | cytosol | 4.3.2.2 | ERR2221370.contigs.RAST.CDS.582 | -
ADSL2r: adenylosuccinate lyase | (S)-2-[5-Amino-1-(5-phospho-D-ribosyl)imidazole-4-carboxamido]succinate ⇌ 5-Amino-1-(5-Phospho-D-ribosyl)imidazole-4-carboxamide + Fumarate | cytosol | 4.3.2.2 | ERR2221370.contigs.RAST.CDS.582 | -
AICART: Phosphoribosylaminoimidazolecarboxamide Formyltransferase | 10-Formyltetrahydrofolate + 5-Amino-1-(5-Phospho-D-ribosyl)imidazole-4-carboxamide ⇌ 5-Formamido-1-(5-phospho-D-ribosyl)imidazole-4-carboxamide + 5,6,7,8-Tetrahydrofolate | cytosol | 2.1.2.3 | ERR2221370.contigs.RAST.CDS.1508 and ERR2221370.contigs.RAST.CDS.1508 | -
IMPC: IMP Cyclohydrolase | H2O + IMP ⇌ 5-Formamido-1-(5-phospho-D-ribosyl)imidazole-4-carboxamide | cytosol | 2.1.2.3, 3.5.4.10 | ERR2221370.contigs.RAST.CDS.1508 and ERR2221370.contigs.RAST.CDS.1508 | -
GLUPRT: Glutamine Phosphoribosyldiphosphate Amidotransferase | L-glutamine + H2O + 5-Phospho-alpha-D-ribose 1-diphosphate → L-glutamate + Diphosphate + 5-Phospho-beta-D-ribosylamine | cytosol | 2.4.2.14 | ERR2221370.contigs.RAST.CDS.480 or ERR2221370.contigs.RAST.CDS.1502 | -
PRAGS: phosphoribosylglycinamide synthetase | ATP + Glycine + 5-Phospho-beta-D-ribosylamine → ADP + N1-(5-Phospho-D-ribosyl)glycinamide + H+ + phosphate | cytosol | 6.3.4.13 | ERR2221370.contigs.RAST.CDS.1395 | -
GARFTi: phosphoribosylglycinamide formyltransferase, irreversible | 10-Formyltetrahydrofolate + N1-(5-Phospho-D-ribosyl)glycinamide → N2-Formyl-N1-(5-phospho-D-ribosyl)glycinamide + H+ + 5,6,7,8-Tetrahydrofolate | cytosol | 2.1.2.2 | ERR2221370.contigs.RAST.CDS.1396 | -
PRFGS: Phosphoribosylformylglycinamidine Synthase | ATP + N2-Formyl-N1-(5-phospho-D-ribosyl)glycinamide + L-glutamine + H2O → ADP + 2-(Formamido)-N1-(5-phospho-D-ribosyl)acetamidine + L-glutamate + H+ + phosphate | cytosol | 6.3.5.3 | ERR2221370.contigs.RAST.CDS.2476 and unknown gene and ERR2221370.contigs.RAST.CDS.2476 | -
PRAIS: phosphoribosylaminoimidazole synthase | ATP + 2-(Formamido)-N1-(5-phospho-D-ribosyl)acetamidine → ADP + 5-amino-1-(5-phospho-D-ribosyl)imidazole + 2 H+ + phosphate | cytosol | 6.3.3.1 | ERR2221370.contigs.RAST.CDS.1397 | -
AIRC4: Phosphoribosylaminoimidazole carboxylase | 5-amino-1-(5-phospho-D-ribosyl)imidazole + ATP + Bicarbonate → 5-amino-1-(5-phospho-D-ribosyl)imidazole-4-carboxylate + ADP + H+ + phosphate | cytosol | 4.1.1.21 | ERR2221370.contigs.RAST.CDS.1398 and unknown gene | -
PRASCSi: phosphoribosylaminoimidazolesuccinocarboxamide synthase | 5-amino-1-(5-phospho-D-ribosyl)imidazole-4-carboxylate + L-aspartate + ATP → (S)-2-[5-Amino-1-(5-phospho-D-ribosyl)imidazole-4-carboxamido]succinate + ADP + H+ + phosphate | cytosol | 6.3.2.6 | ERR2221370.contigs.RAST.CDS.576 | -

Genes: ERR2221370.contigs.RAST.CDS.582, ERR2221370.contigs.RAST.CDS.1508, ERR2221370.contigs.RAST.CDS.1398, ERR2221370.contigs.RAST.CDS.1396, ERR2221370.contigs.RAST.CDS.480, ERR2221370.contigs.RAST.CDS.1502, ERR2221370.contigs.RAST.CDS.1395, ERR2221370.contigs.RAST.CDS.1397, ERR2221370.contigs.RAST.CDS.576, ERR2221370.contigs.RAST.CDS.2476